Histidine metabolism in Prevotella melaninogenica ATCC 25845
Subsystem of Prevotella_melaninogenica_ATCC_25845_SEED_model (Waschina/gapseqEval), a genome-scale metabolic model of Prevotella melaninogenica ATCC 25845. It holds 6 reactions and 7 genes.
The model file names no subsystems; reactions are grouped by the subsystem or pathway that their identifiers have in BiGG, VMH, KEGG or MetaCyc, so a group may be only a fragment of its pathway.

1. 5-Amino-2-oxopentanoate:2-oxoglutarate aminotransferase, EC 2.6.1.9
   2-Oxoglutarate + L-histidinol-phosphate ⇌ L-Glutamate + imidazole acetol-phosphate  (cytosol_0)
   Genes: fig|553174.6.peg.1772 and unknown gene

2. N-Formimino-L-glutamate formiminohydrolase, EC 3.5.3.8
   L-Glutamate + Formamide → H2O + N-Formimino-L-glutamate  (cytosol_0)
   Genes: fig|553174.6.peg.412

3. 5-Formiminotetrahydrofolate:L-glutamate N-formiminotransferase, EC 2.1.2.5
   L-Glutamate + 5-Formiminotetrahydrofolate ⇌ Tetrahydrofolate + N-Formimino-L-glutamate  (cytosol_0)
   Genes: fig|553174.6.peg.1709 or fig|553174.6.peg.896

4. L histidine ammonia lyase urocanate forming, EC 4.3.1.3
   L-Histidine → NH3 + Urocanate  (cytosol_0)
   Genes: fig|553174.6.peg.1707

5. 4,5-Dihydro-4-oxo-5-imidazolepropanoate hydro-lyase, EC 4.2.1.49
   H+ + 4-Imidazolone-5-propanoate ⇌ H2O + Urocanate  (cytosol_0)
   Genes: fig|553174.6.peg.1708

6. 4-imidazolone-5-propanoate amidohydrolase, EC 3.5.2.7
   H2O + H+ + 4-Imidazolone-5-propanoate → N-Formimino-L-glutamate  (cytosol_0)
   Genes: fig|553174.6.peg.1706

Genes: fig|553174.6.peg.1772, fig|553174.6.peg.1707, fig|553174.6.peg.1706, fig|553174.6.peg.412, fig|553174.6.peg.1708, fig|553174.6.peg.1709, fig|553174.6.peg.896